Lactobacillus rhamnosus strain Lrh5 (Tjmoutinho/Lactobacillus): Sphingolipid metabolism
Organism: Lacticaseibacillus rhamnosus
4 reactions and 4 genes.
The model file names no subsystems; reactions are grouped by the subsystem or pathway that their identifiers have in BiGG, VMH, KEGG or MetaCyc, so a group may be only a fragment of its pathway.

1. beta-D-Galactosyl-1,4-beta-D-glucosylceramide galactohydrolase, EC 3.2.1.23
   H2O + LacCer <-> Galactose + Glucocerebroside  (cytosol)
   Genes: 47715_._154_._peg_._2226

2. beta-D-Galactosyl-1,4-beta-D-glucosylceramide galactohydrolase, EC 3.2.1.23
   H2O + LacCer <-> beta D-Galactose + Glucocerebroside  (cytosol)
   Genes: 47715_._154_._peg_._2226

3. Sphingomyelin cholinephosphohydrolase, EC 3.1.4.12
   H2O + Sphingomyelin <-> H+ + Ceramide + Phosphocholine  (cytosol)
   Genes: 47715_._154_._peg_._662

4. Acylneuraminyl hydrolase, EC 3.2.1.18
   Neu5Ac + Cerebroside <-> H2O + GM4  (cytosol)
   Genes: 47715_._154_._peg_._1793 or 47715_._154_._peg_._2395